Vitamin B12 metabolism in Enterococcus faecalis ERV116
Subsystem of AGORA2 Enterococcus faecalis ERV116, a genome-scale metabolic model of Enterococcus faecalis ERV116, version 2.01. It holds 12 reactions and 2 genes.

1. adenosylcobinamide amidohydrolase, EC 3.5.1.90
   adenosyl-cobyric acid + 1-Aminopropan-2-ol <-> Adenosyl cobinamide + H2O  (cytosol)
   Genes: WP_002382131.1
   MetaNetX MNXR81558

2. Adenosyl cobinamide kinase, EC 2.7.1.156
   Adenosyl cobinamide + ATP -> Adenosyl cobinamide phosphate + ADP + H+  (cytosol)
   MetaNetX MNXR81559

3. Adenosyl cobinamide phosphate guanyltransferase, EC 2.7.1.156
   Adenosyl cobinamide phosphate + GTP + H+ -> Adenosine-GDP-cobinamide + Diphosphate  (cytosol)
   MetaNetX MNXR356

4. Adenosylcobalamin 5-phosphate synthase, EC 3.1.3.73
   Adenosine-GDP-cobinamide + N1-(alpha-D-ribosyl)-5,6-dimethylbenzimidazole -> Adenosylcobalamin + GMP + H+  (cytosol)
   MetaNetX MNXR81563

5. Cobinamide adenyltransferase, EC 2.5.1.17
   ATP + Cobinamide + H+ <-> Adenosyl cobinamide + triphosphate(5-)  (cytosol)
   MetaNetX MNXR81868

6. Oxygen Independent coproporphyrinogen-III oxidase, EC 1.3.99.22
   2 S-Adenosyl-L-methionine + Coproporphyrinogen III -> 2 CO2 + 2 5-Deoxyadenosine + 2 L-methionine + Protoporphyrinogen IX  (cytosol)
   MetaNetX MNXR1273

7. protoporphyrinogen oxidase (anaerobic), EC 1.3.3.4
   3 Fumarate + Protoporphyrinogen IX -> Protoporphyrin + 3 Succinate  (cytosol)
   MetaNetX MNXR69778

8. cob(I)yrinic acid a,c-diamide adenosyltransferase, EC 2.5.1.17
   ATP + Cob(I)yrinate a,c diamide + H+ -> Adenosyl cobyrinate diamide + triphosphate(5-)  (cytosol)
   Genes: 1134786.3.2182_31.peg
   MetaNetX MNXR82082

9. alpha-ribazole 5-phosphate phosphatase, EC 3.1.3.-
   N1-(5-Phospho-alpha-D-ribosyl)-5,6-dimethylbenzimidazole + H2O -> phosphate + N1-(alpha-D-ribosyl)-5,6-dimethylbenzimidazole  (cytosol)
   MetaNetX MNXR4671

10. uroporphyrinogen methyltransferase, EC 2.1.1.107
   2 S-Adenosyl-L-methionine + Uroporphyrinogen III -> 2 S-Adenosyl-L-homocysteine + dihydrosirohydrochlorin + H+  (cytosol)
   MetaNetX MNXR5286

11. sirohydrochlorin dehydrogenase (NAD), EC 1.3.1.76, 2.1.1.107
   dihydrosirohydrochlorin + NAD+ -> H+ + NADH + sirohydrochlorin  (cytosol)
   MetaNetX MNXR69898

12. sirohydrochlorin ferrochelatase, EC 2.1.1.107, 1.3.1.76, 4.99.1.4
   Fe2+ + sirohydrochlorin -> 3 H+ + Siroheme  (cytosol)
   MetaNetX MNXR69900

Genes: WP_002382131.1, 1134786.3.2182_31.peg